Pathway: Metabolic pathways - Sporomusa carbonis (part 1 of 6)
KEGG pathway scao01100
Organism: Sporomusa carbonis (Prokaryotes > Bacteria > other Bacillota > Sporomusa)
Derived from the reference map by orthology, which does not show that the pathway is active here.
Class: Pathway map

Fatty acid biosynthesis, elongation (module M00083, complete in this genome):
(1) Acetyl-[acyl-carrier protein] + Malonyl-[acyl-carrier protein] <=> Acetoacetyl-[acp]. Acetyl-[acyl-carrier protein] + Malonyl-[acyl-carrier protein] <=> Acetoacetyl-[acp] + CO2 + Acyl-carrier protein (R04355, EC 2.3.1.179). Catalysed by 3-oxoacyl-[acyl-carrier-protein] synthase II: fabF (SCACP_15640).
(2) Acetoacetyl-[acp] <=> (3R)-3-Hydroxybutanoyl-[acyl-carrier protein]. (3R)-3-Hydroxybutanoyl-[acyl-carrier protein] + NADP+ <=> Acetoacetyl-[acp] + NADPH + H+ (R04533, EC 1.1.1.100). Catalysed by 3-oxoacyl-[acyl-carrier protein] reductase: fabG_1 (SCACP_00280), fabG_2 (SCACP_00470), fabG_3 (SCACP_00660), fabG_4 (SCACP_15610).
(3) (3R)-3-Hydroxybutanoyl-[acyl-carrier protein] <=> But-2-enoyl-[acyl-carrier protein]. (3R)-3-Hydroxybutanoyl-[acyl-carrier protein] <=> But-2-enoyl-[acyl-carrier protein] + H2O (R04428, EC 4.2.1.59). Catalysed by 3-hydroxyacyl-[acyl-carrier-protein] dehydratase: fabZ (SCACP_32520).
(4) But-2-enoyl-[acyl-carrier protein] <=> Butyryl-[acp]. Butyryl-[acp] + NAD+ <=> But-2-enoyl-[acyl-carrier protein] + NADH + H+ (R04429, EC 1.3.1.9). Catalysed by enoyl-[acyl-carrier protein] reductase II: SCACP_15590.
(5) Butyryl-[acp] + Malonyl-[acyl-carrier protein] <=> 3-Oxohexanoyl-[acp]. Butyryl-[acp] + Malonyl-[acyl-carrier protein] <=> 3-Oxohexanoyl-[acp] + CO2 + Acyl-carrier protein (R04952, EC 2.3.1.179). Catalysed by 3-oxoacyl-[acyl-carrier-protein] synthase II: fabF.
(6) 3-Oxohexanoyl-[acp] <=> (3R)-3-Hydroxyhexanoyl-[acyl-carrier protein]. (3R)-3-Hydroxyhexanoyl-[acyl-carrier protein] + NADP+ <=> 3-Oxohexanoyl-[acp] + NADPH + H+ (R04953, EC 1.1.1.100). Catalysed by 3-oxoacyl-[acyl-carrier protein] reductase: fabG_1, fabG_2, fabG_3, fabG_4.
(7) (3R)-3-Hydroxyhexanoyl-[acyl-carrier protein] <=> trans-Hex-2-enoyl-[acp]. (3R)-3-Hydroxyhexanoyl-[acyl-carrier protein] <=> trans-Hex-2-enoyl-[acp] + H2O (R04954, EC 4.2.1.59). Catalysed by 3-hydroxyacyl-[acyl-carrier-protein] dehydratase: fabZ.
(8) trans-Hex-2-enoyl-[acp] <=> Hexanoyl-[acp]. Hexanoyl-[acp] + NAD+ <=> trans-Hex-2-enoyl-[acp] + NADH + H+ (R04955, EC 1.3.1.9). Catalysed by enoyl-[acyl-carrier protein] reductase II: SCACP_15590.
(9) Hexanoyl-[acp] + Malonyl-[acyl-carrier protein] <=> 3-Oxooctanoyl-[acp]. Hexanoyl-[acp] + Malonyl-[acyl-carrier protein] <=> 3-Oxooctanoyl-[acp] + CO2 + Acyl-carrier protein (R04957, EC 2.3.1.179). Catalysed by 3-oxoacyl-[acyl-carrier-protein] synthase II: fabF.
(10) 3-Oxooctanoyl-[acp] <=> (3R)-3-Hydroxyoctanoyl-[acyl-carrier protein]. (3R)-3-Hydroxyoctanoyl-[acyl-carrier protein] + NADP+ <=> 3-Oxooctanoyl-[acp] + NADPH + H+ (R04536, EC 1.1.1.100). Catalysed by 3-oxoacyl-[acyl-carrier protein] reductase: fabG_1, fabG_2, fabG_3, fabG_4.
(11) (3R)-3-Hydroxyoctanoyl-[acyl-carrier protein] <=> trans-Oct-2-enoyl-[acp]. (3R)-3-Hydroxyoctanoyl-[acyl-carrier protein] <=> trans-Oct-2-enoyl-[acp] + H2O (R04537, EC 4.2.1.59). Catalysed by 3-hydroxyacyl-[acyl-carrier-protein] dehydratase: fabZ.
(12) trans-Oct-2-enoyl-[acp] <=> Octanoyl-[acp]. Octanoyl-[acp] + NAD+ <=> trans-Oct-2-enoyl-[acp] + NADH + H+ (R04958, EC 1.3.1.9). Catalysed by enoyl-[acyl-carrier protein] reductase II: SCACP_15590.
(13) Octanoyl-[acp] + Malonyl-[acyl-carrier protein] <=> 3-Oxodecanoyl-[acp]. Octanoyl-[acp] + Malonyl-[acyl-carrier protein] <=> 3-Oxodecanoyl-[acp] + CO2 + Acyl-carrier protein (R04960, EC 2.3.1.179). Catalysed by 3-oxoacyl-[acyl-carrier-protein] synthase II: fabF.
(14) 3-Oxodecanoyl-[acp] <=> (3R)-3-Hydroxydecanoyl-[acyl-carrier protein]. (3R)-3-Hydroxydecanoyl-[acyl-carrier protein] + NADP+ <=> 3-Oxodecanoyl-[acp] + NADPH (R04534, EC 1.1.1.100). Catalysed by 3-oxoacyl-[acyl-carrier protein] reductase: fabG_1, fabG_2, fabG_3, fabG_4.
(15) (3R)-3-Hydroxydecanoyl-[acyl-carrier protein] <=> trans-Dec-2-enoyl-[acp]. (3R)-3-Hydroxydecanoyl-[acyl-carrier protein] <=> trans-Dec-2-enoyl-[acp] + H2O (R04535, EC 4.2.1.59). Catalysed by 3-hydroxyacyl-[acyl-carrier-protein] dehydratase: fabZ.
(16) trans-Dec-2-enoyl-[acp] <=> Decanoyl-[acp]. Decanoyl-[acp] + NAD+ <=> trans-Dec-2-enoyl-[acp] + NADH + H+ (R04961, EC 1.3.1.9). Catalysed by enoyl-[acyl-carrier protein] reductase II: SCACP_15590.
(17) Decanoyl-[acp] + Malonyl-[acyl-carrier protein] <=> 3-Oxododecanoyl-[acp]. Decanoyl-[acp] + Malonyl-[acyl-carrier protein] <=> 3-Oxododecanoyl-[acp] + CO2 + Acyl-carrier protein (R04963, EC 2.3.1.179). Catalysed by 3-oxoacyl-[acyl-carrier-protein] synthase II: fabF.
(18) 3-Oxododecanoyl-[acp] <=> (3R)-3-Hydroxydodecanoyl-[acyl-carrier protein]. (3R)-3-Hydroxydodecanoyl-[acyl-carrier protein] + NADP+ <=> 3-Oxododecanoyl-[acp] + NADPH + H+ (R04964, EC 1.1.1.100). Catalysed by 3-oxoacyl-[acyl-carrier protein] reductase: fabG_1, fabG_2, fabG_3, fabG_4.
(19) (3R)-3-Hydroxydodecanoyl-[acyl-carrier protein] <=> trans-Dodec-2-enoyl-[acp]. (3R)-3-Hydroxydodecanoyl-[acyl-carrier protein] <=> trans-Dodec-2-enoyl-[acp] + H2O (R04965, EC 4.2.1.59). Catalysed by 3-hydroxyacyl-[acyl-carrier-protein] dehydratase: fabZ.
(20) trans-Dodec-2-enoyl-[acp] <=> Dodecanoyl-[acyl-carrier protein]. Dodecanoyl-[acyl-carrier protein] + NAD+ <=> trans-Dodec-2-enoyl-[acp] + NADH + H+ (R04724, EC 1.3.1.9). Catalysed by enoyl-[acyl-carrier protein] reductase II: SCACP_15590.
(21) Dodecanoyl-[acyl-carrier protein] + Malonyl-[acyl-carrier protein] <=> 3-Oxotetradecanoyl-[acp]. Dodecanoyl-[acyl-carrier protein] + Malonyl-[acyl-carrier protein] <=> 3-Oxotetradecanoyl-[acp] + CO2 + Acyl-carrier protein (R04726, EC 2.3.1.179). Catalysed by 3-oxoacyl-[acyl-carrier-protein] synthase II: fabF.
(22) 3-Oxotetradecanoyl-[acp] <=> (3R)-3-Hydroxytetradecanoyl-[acyl-carrier protein]. (3R)-3-Hydroxytetradecanoyl-[acyl-carrier protein] + NADP+ <=> 3-Oxotetradecanoyl-[acp] + NADPH + H+ (R04566, EC 1.1.1.100). Catalysed by 3-oxoacyl-[acyl-carrier protein] reductase: fabG_1, fabG_2, fabG_3, fabG_4.
(23) (3R)-3-Hydroxytetradecanoyl-[acyl-carrier protein] <=> trans-Tetradec-2-enoyl-[acp]. (3R)-3-Hydroxytetradecanoyl-[acyl-carrier protein] <=> trans-Tetradec-2-enoyl-[acp] + H2O (R04568, EC 4.2.1.59). Catalysed by 3-hydroxyacyl-[acyl-carrier-protein] dehydratase: fabZ.
(24) trans-Tetradec-2-enoyl-[acp] <=> Tetradecanoyl-[acp]. Tetradecanoyl-[acp] + NAD+ <=> trans-Tetradec-2-enoyl-[acp] + NADH + H+ (R04966, EC 1.3.1.9). Catalysed by enoyl-[acyl-carrier protein] reductase II: SCACP_15590.
(25) Tetradecanoyl-[acp] + Malonyl-[acyl-carrier protein] <=> 3-Oxohexadecanoyl-[acp]. Tetradecanoyl-[acp] + Malonyl-[acyl-carrier protein] <=> 3-Oxohexadecanoyl-[acp] + CO2 + Acyl-carrier protein (R04968, EC 2.3.1.179). Catalysed by 3-oxoacyl-[acyl-carrier-protein] synthase II: fabF.
(26) 3-Oxohexadecanoyl-[acp] <=> (3R)-3-Hydroxypalmitoyl-[acyl-carrier protein]. (3R)-3-Hydroxypalmitoyl-[acyl-carrier protein] + NADP+ <=> 3-Oxohexadecanoyl-[acp] + NADPH + H+ (R04543, EC 1.1.1.100). Catalysed by 3-oxoacyl-[acyl-carrier protein] reductase: fabG_1, fabG_2, fabG_3, fabG_4.
(27) (3R)-3-Hydroxypalmitoyl-[acyl-carrier protein] <=> trans-Hexadec-2-enoyl-[acp]. (3R)-3-Hydroxypalmitoyl-[acyl-carrier protein] <=> trans-Hexadec-2-enoyl-[acp] + H2O (R04544, EC 4.2.1.59). Catalysed by 3-hydroxyacyl-[acyl-carrier-protein] dehydratase: fabZ.
(28) trans-Hexadec-2-enoyl-[acp] <=> Hexadecanoyl-[acp]. Hexadecanoyl-[acp] + NAD+ <=> trans-Hexadec-2-enoyl-[acp] + NADH + H+ (R04969, EC 1.3.1.9). Catalysed by enoyl-[acyl-carrier protein] reductase II: SCACP_15590.

Valine/isoleucine biosynthesis, pyruvate => valine / 2-oxobutanoate => isoleucine (module M00019, complete in this genome):
(1) Pyruvate <=> (S)-2-Acetolactate. (S)-2-Acetolactate + CO2 <=> 2 Pyruvate (R00226, EC 2.2.1.6). Catalysed by acetolactate synthase I/II/III large subunit: ilvB_1 (SCACP_05580), ilvB1 (SCACP_12170), ilvB_2 (SCACP_39270); acetolactate synthase I/III small subunit: ilvH_1 (SCACP_05590), ilvH_2 (SCACP_39330).
(2) (S)-2-Acetolactate <=> 3-Hydroxy-3-methyl-2-oxobutanoic acid (R05071, EC 1.1.1.86). Catalysed by ketol-acid reductoisomerase: ilvC_1 (SCACP_04860), ilvC_2 (SCACP_39320).
(3) 3-Hydroxy-3-methyl-2-oxobutanoic acid => (R)-2,3-Dihydroxy-3-methylbutanoate. (R)-2,3-Dihydroxy-3-methylbutanoate + NADP+ <=> 3-Hydroxy-3-methyl-2-oxobutanoic acid + NADPH + H+ (R04440, EC 1.1.1.86). Catalysed by ketol-acid reductoisomerase: ilvC_1, ilvC_2.
  Alternative to steps 2-3: (S)-2-Acetolactate => (R)-2,3-Dihydroxy-3-methylbutanoate. (R)-2,3-Dihydroxy-3-methylbutanoate + NADP+ <=> (S)-2-Acetolactate + NADPH + H+ (R04439, EC 1.1.1.86). Catalysed by ketol-acid reductoisomerase: ilvC_1, ilvC_2.
(4) (R)-2,3-Dihydroxy-3-methylbutanoate <=> 3-Methyl-2-oxobutanoic acid. (R)-2,3-Dihydroxy-3-methylbutanoate <=> 3-Methyl-2-oxobutanoic acid + H2O (R04441, EC 4.2.1.9). Catalysed by dihydroxy-acid dehydratase: ilvD_1 (SCACP_00310), ilvD_2 (SCACP_00500), ilvD_3 (SCACP_00690), ilvD_4 (SCACP_01220), ilvD_5 (SCACP_01320), ilvD_6 (SCACP_04880), ilvD_7 (SCACP_35020), ilvD_8 (SCACP_35270), ilvD_9 (SCACP_35650).
(5) 3-Methyl-2-oxobutanoic acid <=> L-Valine. L-Valine + 2-Oxoglutarate <=> 3-Methyl-2-oxobutanoic acid + L-Glutamate (R01214, EC 2.6.1.42). Catalysed by branched-chain amino acid aminotransferase: ilvK (SCACP_04760), ilvE (SCACP_13040).
(6) New starting compound: 2-Oxobutanoate <=> (S)-2-Aceto-2-hydroxybutanoate. Pyruvate + 2-Oxobutanoate <=> (S)-2-Aceto-2-hydroxybutanoate + CO2 (R08648, EC 2.2.1.6). Catalysed by acetolactate synthase I/II/III large subunit: ilvB_1, ilvB1, ilvB_2; acetolactate synthase I/III small subunit: ilvH_1, ilvH_2.
(7) (S)-2-Aceto-2-hydroxybutanoate <=> (R)-3-Hydroxy-3-methyl-2-oxopentanoate (R05069, EC 1.1.1.86). Catalysed by ketol-acid reductoisomerase: ilvC_1, ilvC_2.
(8) (R)-3-Hydroxy-3-methyl-2-oxopentanoate => (R)-2,3-Dihydroxy-3-methylpentanoate. (R)-2,3-Dihydroxy-3-methylpentanoate + NADP+ <=> (R)-3-Hydroxy-3-methyl-2-oxopentanoate + NADPH + H+ (R05068, EC 1.1.1.86). Catalysed by ketol-acid reductoisomerase: ilvC_1, ilvC_2.
(9) (R)-2,3-Dihydroxy-3-methylpentanoate <=> (S)-3-Methyl-2-oxopentanoic acid. (R)-2,3-Dihydroxy-3-methylpentanoate <=> (S)-3-Methyl-2-oxopentanoic acid + H2O (R05070, EC 4.2.1.9). Catalysed by dihydroxy-acid dehydratase: ilvD_1, ilvD_2, ilvD_3, ilvD_4, ilvD_5, ilvD_6, ilvD_7, ilvD_8, ilvD_9.
(10) (S)-3-Methyl-2-oxopentanoic acid <=> L-Isoleucine. L-Isoleucine + 2-Oxoglutarate <=> (S)-3-Methyl-2-oxopentanoic acid + L-Glutamate (R02199, EC 2.6.1.42). Catalysed by branched-chain amino acid aminotransferase: ilvK, ilvE.

Histidine biosynthesis, PRPP => histidine (module M00026, complete in this genome):
(1) 5-Phospho-alpha-D-ribose 1-diphosphate <=> 1-(5-Phospho-D-ribosyl)-ATP. 1-(5-Phospho-D-ribosyl)-ATP + Diphosphate <=> ATP + 5-Phospho-alpha-D-ribose 1-diphosphate (R01071, EC 2.4.2.17). Catalysed by ATP phosphoribosyltransferase: hisG (SCACP_27240); ATP phosphoribosyltransferase regulatory subunit: hisZ (SCACP_27270).
(2) 1-(5-Phospho-D-ribosyl)-ATP <=> Phosphoribosyl-AMP. 1-(5-Phospho-D-ribosyl)-ATP + H2O <=> Phosphoribosyl-AMP + Diphosphate (R04035, EC 3.6.1.31). Catalysed by phosphoribosyl-AMP cyclohydrolase / phosphoribosyl-ATP pyrophosphohydrolase: hisI (SCACP_27170).
(3) Phosphoribosyl-AMP <=> 5-(5-Phospho-D-ribosylaminoformimino)-1-(5-phosphoribosyl)-imidazole-4-carboxamide. Phosphoribosyl-AMP + H2O <=> 5-(5-Phospho-D-ribosylaminoformimino)-1-(5-phosphoribosyl)-imidazole-4-carboxamide (R04037, EC 3.5.4.19). Catalysed by phosphoribosyl-AMP cyclohydrolase / phosphoribosyl-ATP pyrophosphohydrolase: hisI.
(4) 5-(5-Phospho-D-ribosylaminoformimino)-1-(5-phosphoribosyl)-imidazole-4-carboxamide <=> N-(5'-Phospho-D-1'-ribulosylformimino)-5-amino-1-(5''-phospho-D-ribosyl)-4-imidazolecarboxamide (R04640, EC 5.3.1.16). Catalysed by phosphoribosylformimino-5-aminoimidazole carboxamide ribotide isomerase: hisA (SCACP_27190).
(5) N-(5'-Phospho-D-1'-ribulosylformimino)-5-amino-1-(5''-phospho-D-ribosyl)-4-imidazolecarboxamide <=> D-erythro-1-(Imidazol-4-yl)glycerol 3-phosphate. N-(5'-Phospho-D-1'-ribulosylformimino)-5-amino-1-(5''-phospho-D-ribosyl)-4-imidazolecarboxamide + L-Glutamine <=> D-erythro-1-(Imidazol-4-yl)glycerol 3-phosphate + 1-(5'-Phosphoribosyl)-5-amino-4-imidazolecarboxamide + L-Glutamate (R04558, EC 4.3.2.10). Catalysed by imidazole glycerol-phosphate synthase subunit HisF: hisF (SCACP_27180); imidazole glycerol-phosphate synthase subunit HisH: hisH (SCACP_27200).
(6) D-erythro-1-(Imidazol-4-yl)glycerol 3-phosphate <=> 3-(Imidazol-4-yl)-2-oxopropyl phosphate. D-erythro-1-(Imidazol-4-yl)glycerol 3-phosphate <=> 3-(Imidazol-4-yl)-2-oxopropyl phosphate + H2O (R03457, EC 4.2.1.19). Catalysed by imidazoleglycerol-phosphate dehydratase: hisB (SCACP_27210).
(7) 3-(Imidazol-4-yl)-2-oxopropyl phosphate <=> L-Histidinol phosphate. L-Histidinol phosphate + 2-Oxoglutarate <=> 3-(Imidazol-4-yl)-2-oxopropyl phosphate + L-Glutamate (R03243, EC 2.6.1.9). Catalysed by histidinol-phosphate aminotransferase: hisC_2 (SCACP_27220), hisC_4 (SCACP_35940).
(8) L-Histidinol phosphate <=> L-Histidinol. L-Histidinol phosphate + H2O <=> L-Histidinol + Orthophosphate (R03013, EC 3.1.3.15). Catalysed by histidinol-phosphatase (PHP family): hisK (SCACP_33380), SCACP_36020.
(9) L-Histidinol <=> L-Histidinal. L-Histidinol + NAD+ <=> L-Histidinal + NADH + H+ (R03012, EC 1.1.1.23). Catalysed by histidinol dehydrogenase: hisD (SCACP_27230).
(10) L-Histidinal <=> L-Histidine. L-Histidinal + H2O + NAD+ <=> L-Histidine + NADH + H+ (R01163, EC 1.1.1.23). Catalysed by histidinol dehydrogenase: hisD.

Glycolysis (Embden-Meyerhof pathway), glucose => pyruvate (module M00001, complete in this genome):
(1) alpha-D-Glucose <=> alpha-D-Glucose 6-phosphate. ATP + alpha-D-Glucose <=> ADP + alpha-D-Glucose 6-phosphate (R01786, EC 2.7.1.1). Catalysed by hexokinase: SCACP_28740.
(2) alpha-D-Glucose 6-phosphate <=> D-Fructose 6-phosphate (R13199, EC 5.3.1.9). Catalysed by glucose-6-phosphate isomerase: pgi (SCACP_31790).
(3) D-Fructose 6-phosphate <=> D-Fructose 1,6-bisphosphate. ATP + D-Fructose 6-phosphate <=> ADP + D-Fructose 1,6-bisphosphate (R00756, EC 2.7.1.11). Catalysed by 6-phosphofructokinase 1: pfkA (SCACP_07110); ATP-dependent phosphofructokinase / diphosphate-dependent phosphofructokinase: pfp (SCACP_03990).
(4) D-Fructose 1,6-bisphosphate <=> Glycerone phosphate + D-Glyceraldehyde 3-phosphate (R01068, EC 4.1.2.13). Catalysed by fructose-bisphosphate aldolase, class II: kbaY (SCACP_20260), fba (SCACP_23440).
(5) Glycerone phosphate <=> D-Glyceraldehyde 3-phosphate. D-Glyceraldehyde 3-phosphate <=> Glycerone phosphate (R01015, EC 5.3.1.1). Catalysed by triosephosphate isomerase (TIM): tpiA (SCACP_30770).
(6) D-Glyceraldehyde 3-phosphate <=> 3-Phospho-D-glyceroyl phosphate. D-Glyceraldehyde 3-phosphate + Orthophosphate + NAD+ <=> 3-Phospho-D-glyceroyl phosphate + NADH + H+ (R01061, EC 1.2.1.12). Catalysed by glyceraldehyde 3-phosphate dehydrogenase (phosphorylating): gap (SCACP_30790).
(7) 3-Phospho-D-glyceroyl phosphate <=> 3-Phospho-D-glycerate. ATP + 3-Phospho-D-glycerate <=> ADP + 3-Phospho-D-glyceroyl phosphate (R01512, EC 2.7.2.3). Catalysed by phosphoglycerate kinase: pgk (SCACP_30780).
(8) 3-Phospho-D-glycerate <=> 2-Phospho-D-glycerate. 2-Phospho-D-glycerate <=> 3-Phospho-D-glycerate (R01518, EC 5.4.2.12). Catalysed by 2,3-bisphosphoglycerate-independent phosphoglycerate mutase: gpmI_2 (SCACP_30760).
(9) 2-Phospho-D-glycerate <=> Phosphoenolpyruvate. 2-Phospho-D-glycerate <=> Phosphoenolpyruvate + H2O (R00658, EC 4.2.1.11). Catalysed by enolase 1/2/3: eno (SCACP_30750).
(10) Phosphoenolpyruvate <=> Pyruvate. ATP + Pyruvate <=> ADP + Phosphoenolpyruvate (R00200, EC 2.7.1.40). Catalysed by pyruvate kinase: pyk (SCACP_22400).

Reductive acetyl-CoA pathway (Wood-Ljungdahl pathway) (module M00377, complete in this genome):
(1) CO2 <=> CO. CO + H2O + 2 Oxidized ferredoxin <=> CO2 + 2 Reduced ferredoxin + 2 H+ (R07157, EC 1.2.7.4). Catalysed by anaerobic carbon-monoxide dehydrogenase iron sulfur subunit: cooF (SCACP_37280); anaerobic carbon-monoxide dehydrogenase catalytic subunit: cooS2 (SCACP_07220), cooS1_1 (SCACP_07420), SCACP_12860, cooS1_2 (SCACP_37270), cooS1_3 (SCACP_40470).
(2) From the substrate of step 1: CO2 <=> Formate. Formate + NADP+ <=> CO2 + NADPH + H+ (R00134, EC 1.17.1.10). Catalysed by formate dehydrogenase (NADP+) alpha subunit: fdhF_2 (SCACP_22450). Alternatively: CO2 + Hydrogen <=> Formate (R12754, EC 1.17.98.5, 1.17.98.-). Catalysed by iron hydrogenase HydA2: hndD_2 (SCACP_13110).
(3) Formate + Tetrahydrofolate <=> 10-Formyltetrahydrofolate. Tetrahydrofolate + Formate + ATP <=> ADP + Orthophosphate + 10-Formyltetrahydrofolate (R00943, EC 6.3.4.3). Catalysed by formate--tetrahydrofolate ligase: fhs_1 (SCACP_01500), fhs_2 (SCACP_12840), fhs_3 (SCACP_36260).
(4) 10-Formyltetrahydrofolate <=> 5,10-Methenyltetrahydrofolate. 5,10-Methenyltetrahydrofolate + H2O <=> 10-Formyltetrahydrofolate + H+ (R01655, EC 3.5.4.9). Catalysed by methylenetetrahydrofolate dehydrogenase (NADP+) / methenyltetrahydrofolate cyclohydrolase: folD_2 (SCACP_12810); methenyltetrahydrofolate cyclohydrolase: fchA_1 (SCACP_07060), fchA_2 (SCACP_12800), SCACP_37810.
(5) 5,10-Methenyltetrahydrofolate <=> 5,10-Methylenetetrahydrofolate. 5,10-Methylenetetrahydrofolate + NADP+ <=> 5,10-Methenyltetrahydrofolate + NADPH (R01220, EC 1.5.1.5). Catalysed by methylenetetrahydrofolate dehydrogenase (NADP+) / methenyltetrahydrofolate cyclohydrolase: folD_2.
(6) 5,10-Methylenetetrahydrofolate <=> 5-Methyltetrahydrofolate. 5-Methyltetrahydrofolate + NAD+ <=> 5,10-Methylenetetrahydrofolate + NADH + H+ (R07168, EC 1.5.1.54). Catalysed by methylenetetrahydrofolate reductase (NADH): yitJ (SCACP_12780), SCACP_12980.
(7) CO + 5-Methyltetrahydrofolate => Tetrahydrofolate + Acetyl-CoA. 5-Methyltetrahydrofolate + Co(I) corrinoid protein + H+ <=> Methyl-Co(III) corrinoid protein + Tetrahydrofolate (R02289, EC 2.1.1.258). Catalysed by 5-methyltetrahydrofolate corrinoid/iron sulfur protein methyltransferase: acsE_2 (SCACP_12920). Then: Acetyl-CoA + Co(I) corrinoid protein + H+ <=> CO + Methyl-Co(III) corrinoid protein + CoA (R08433, EC 2.3.1.169). Catalysed by acetyl-CoA synthase: SCACP_12870, SCACP_36540. Alternatively: Tetrahydrofolate + Acetyl-CoA <=> 5-Methyltetrahydrofolate + CoA + CO (R10243, EC 2.1.1.258, 2.3.1.169). Catalysed by acetyl-CoA decarbonylase/synthase, CODH/ACS complex subunit delta: acsD (SCACP_12910); acetyl-CoA decarbonylase/synthase, CODH/ACS complex subunit gamma: acsC (SCACP_12880); acetyl-CoA synthase: SCACP_12870, SCACP_36540; 5-methyltetrahydrofolate corrinoid/iron sulfur protein methyltransferase: acsE_2.

C5 isoprenoid biosynthesis, non-mevalonate pathway (module M00096, complete in this genome):
(1) D-Glyceraldehyde 3-phosphate + Pyruvate <=> 1-Deoxy-D-xylulose 5-phosphate. Pyruvate + D-Glyceraldehyde 3-phosphate <=> 1-Deoxy-D-xylulose 5-phosphate + CO2 (R05636, EC 2.2.1.7). Catalysed by 1-deoxy-D-xylulose-5-phosphate synthase: dxs (SCACP_19280).
(2) 1-Deoxy-D-xylulose 5-phosphate <=> 2-C-Methyl-D-erythritol 4-phosphate. 2-C-Methyl-D-erythritol 4-phosphate + NADP+ <=> 1-Deoxy-D-xylulose 5-phosphate + NADPH + H+ (R05688, EC 1.1.1.267). Catalysed by 1-deoxy-D-xylulose-5-phosphate reductoisomerase: dxr (SCACP_16510).
(3) 2-C-Methyl-D-erythritol 4-phosphate <=> 4-(Cytidine 5'-diphospho)-2-C-methyl-D-erythritol. 2-C-Methyl-D-erythritol 4-phosphate + CTP <=> 4-(Cytidine 5'-diphospho)-2-C-methyl-D-erythritol + Diphosphate (R05633, EC 2.7.7.60). Catalysed by 2-C-methyl-D-erythritol 4-phosphate cytidylyltransferase / 2-C-methyl-D-erythritol 2,4-cyclodiphosphate synthase: ispDF (SCACP_03870).
(4) 4-(Cytidine 5'-diphospho)-2-C-methyl-D-erythritol <=> 2-Phospho-4-(cytidine 5'-diphospho)-2-C-methyl-D-erythritol. 4-(Cytidine 5'-diphospho)-2-C-methyl-D-erythritol + ATP <=> 2-Phospho-4-(cytidine 5'-diphospho)-2-C-methyl-D-erythritol + ADP (R05634, EC 2.7.1.148). Catalysed by 4-diphosphocytidyl-2-C-methyl-D-erythritol kinase: ispE (SCACP_02530).
(5) 2-Phospho-4-(cytidine 5'-diphospho)-2-C-methyl-D-erythritol <=> 2-C-Methyl-D-erythritol 2,4-cyclodiphosphate. 2-Phospho-4-(cytidine 5'-diphospho)-2-C-methyl-D-erythritol <=> 2-C-Methyl-D-erythritol 2,4-cyclodiphosphate + CMP (R05637, EC 4.6.1.12). Catalysed by 2-C-methyl-D-erythritol 4-phosphate cytidylyltransferase / 2-C-methyl-D-erythritol 2,4-cyclodiphosphate synthase: ispDF.
(6) 2-C-Methyl-D-erythritol 2,4-cyclodiphosphate <=> 1-Hydroxy-2-methyl-2-butenyl 4-diphosphate. 2-C-Methyl-D-erythritol 2,4-cyclodiphosphate + 2 Reduced ferredoxin <=> 1-Hydroxy-2-methyl-2-butenyl 4-diphosphate + H2O + 2 Oxidized ferredoxin (R08689, EC 1.17.7.1). Catalysed by (E)-4-hydroxy-3-methylbut-2-enyl-diphosphate synthase: ispG (SCACP_16530). Alternatively: 1-Hydroxy-2-methyl-2-butenyl 4-diphosphate + H2O + Oxidized flavodoxin <=> 2-C-Methyl-D-erythritol 2,4-cyclodiphosphate + Reduced flavodoxin (R10859, EC 1.17.7.3). Catalysed by (E)-4-hydroxy-3-methylbut-2-enyl-diphosphate synthase: ispG.
(7) 1-Hydroxy-2-methyl-2-butenyl 4-diphosphate <=> Isopentenyl diphosphate. 1-Hydroxy-2-methyl-2-butenyl 4-diphosphate + 2 Reduced ferredoxin + 2 H+ <=> Isopentenyl diphosphate + 2 Oxidized ferredoxin + H2O (R05884, EC 1.17.7.4). Catalysed by 4-hydroxy-3-methylbut-2-en-1-yl diphosphate reductase: ispH (SCACP_18740).
(8) Isopentenyl diphosphate <=> Dimethylallyl diphosphate (R01123, EC 5.3.3.2). Catalysed by isopentenyl-diphosphate Delta-isomerase: fni (SCACP_18730).

Lysine biosynthesis, DAP aminotransferase pathway, aspartate => lysine (module M00527, complete in this genome):
(1) L-Aspartate <=> 4-Phospho-L-aspartate. ATP + L-Aspartate <=> ADP + 4-Phospho-L-aspartate (R00480, EC 2.7.2.4). Catalysed by aspartate kinase: SCACP_16780, lysC (SCACP_23360).
(2) 4-Phospho-L-aspartate <=> L-Aspartate 4-semialdehyde. L-Aspartate 4-semialdehyde + Orthophosphate + NADP+ <=> 4-Phospho-L-aspartate + NADPH + H+ (R02291, EC 1.2.1.11). Catalysed by aspartate-semialdehyde dehydrogenase: asd (SCACP_16770).
(3) L-Aspartate 4-semialdehyde <=> (2S,4S)-4-Hydroxy-2,3,4,5-tetrahydrodipicolinate. L-Aspartate 4-semialdehyde + Pyruvate <=> (2S,4S)-4-Hydroxy-2,3,4,5-tetrahydrodipicolinate + H2O (R10147, EC 4.3.3.7). Catalysed by 4-hydroxy-tetrahydrodipicolinate synthase: dapA_1 (SCACP_16790), dapA_2 (SCACP_36510).
(4) (2S,4S)-4-Hydroxy-2,3,4,5-tetrahydrodipicolinate <=> 2,3,4,5-Tetrahydrodipicolinate. 2,3,4,5-Tetrahydrodipicolinate + NAD+ + H2O <=> (2S,4S)-4-Hydroxy-2,3,4,5-tetrahydrodipicolinate + NADH + H+ (R04198, EC 1.17.1.8). Catalysed by 4-hydroxy-tetrahydrodipicolinate reductase: dapB (SCACP_16760). Alternatively: 2,3,4,5-Tetrahydrodipicolinate + NADP+ + H2O <=> (2S,4S)-4-Hydroxy-2,3,4,5-tetrahydrodipicolinate + NADPH + H+ (R04199, EC 1.17.1.8). Catalysed by 4-hydroxy-tetrahydrodipicolinate reductase: dapB.
(5) 2,3,4,5-Tetrahydrodipicolinate <=> LL-2,6-Diaminoheptanedioate. LL-2,6-Diaminoheptanedioate + 2-Oxoglutarate <=> 2,3,4,5-Tetrahydrodipicolinate + L-Glutamate + H2O (R07613, EC 2.6.1.83). Catalysed by LL-diaminopimelate aminotransferase: dapL_1 (SCACP_00930), dapL_2 (SCACP_17560).
(6) LL-2,6-Diaminoheptanedioate <=> meso-2,6-Diaminoheptanedioate (R02735, EC 5.1.1.7). Catalysed by diaminopimelate epimerase: dapF (SCACP_18180).
(7) meso-2,6-Diaminoheptanedioate <=> L-Lysine. meso-2,6-Diaminoheptanedioate <=> L-Lysine + CO2 (R00451, EC 4.1.1.20). Catalysed by diaminopimelate decarboxylase: lysA (SCACP_28770).

Gluconeogenesis, oxaloacetate => fructose-6P (module M00003, complete in this genome):
(1) Oxaloacetate <=> Phosphoenolpyruvate. ATP + Oxaloacetate <=> ADP + Phosphoenolpyruvate + CO2 (R00341, EC 4.1.1.49). Catalysed by phosphoenolpyruvate carboxykinase (ATP): pckA (SCACP_24160).
(2) Phosphoenolpyruvate <=> 2-Phospho-D-glycerate. Reaction R00658 (eno), as in step 9 of module M00001.
(3) 2-Phospho-D-glycerate <=> 3-Phospho-D-glycerate. Reaction R01518 (gpmI_2), as in step 8 of module M00001.
(4) 3-Phospho-D-glycerate <=> 3-Phospho-D-glyceroyl phosphate. Reaction R01512 (pgk), as in step 7 of module M00001.
(5) 3-Phospho-D-glyceroyl phosphate <=> D-Glyceraldehyde 3-phosphate. Reaction R01061 (gap), as in step 6 of module M00001.
(6) D-Glyceraldehyde 3-phosphate <=> Glycerone phosphate. Reaction R01015 (tpiA), as in step 5 of module M00001.
(7) Glycerone phosphate + D-Glyceraldehyde 3-phosphate <=> D-Fructose 1,6-bisphosphate. Reaction R01068 (kbaY, fba), as in step 4 of module M00001.
(8) D-Fructose 1,6-bisphosphate <=> D-Fructose 6-phosphate. D-Fructose 1,6-bisphosphate + H2O <=> D-Fructose 6-phosphate + Orthophosphate (R00762, EC 3.1.3.11). Catalysed by fructose-1,6-bisphosphatase II: glpX (SCACP_03130).

Shikimate pathway, phosphoenolpyruvate + erythrose-4P => chorismate (module M00022, complete in this genome):
(1) Phosphoenolpyruvate + D-Erythrose 4-phosphate <=> 2-Dehydro-3-deoxy-D-arabino-heptonate 7-phosphate. Phosphoenolpyruvate + D-Erythrose 4-phosphate + H2O <=> 2-Dehydro-3-deoxy-D-arabino-heptonate 7-phosphate + Orthophosphate (R01826, EC 2.5.1.54). Catalysed by 3-deoxy-7-phosphoheptulonate synthase: aroF_1 (SCACP_18810), aroF_2 (SCACP_22880), aroF_3 (SCACP_23080).
(2) 2-Dehydro-3-deoxy-D-arabino-heptonate 7-phosphate <=> 3-Dehydroquinate. 2-Dehydro-3-deoxy-D-arabino-heptonate 7-phosphate <=> 3-Dehydroquinate + Orthophosphate (R03083, EC 4.2.3.4). Catalysed by 3-dehydroquinate synthase: aroB (SCACP_14620).
(3) 3-Dehydroquinate <=> 3-Dehydroshikimate. 3-Dehydroquinate <=> 3-Dehydroshikimate + H2O (R03084, EC 4.2.1.10). Catalysed by 3-dehydroquinate dehydratase II: yqhS (SCACP_19500).
(4) 3-Dehydroshikimate <=> Shikimate. Shikimate + NADP+ <=> 3-Dehydroshikimate + NADPH + H+ (R02413, EC 1.1.1.25). Catalysed by shikimate dehydrogenase: aroE (SCACP_14440).
(5) Shikimate <=> Shikimate 3-phosphate. ATP + Shikimate <=> ADP + Shikimate 3-phosphate (R02412, EC 2.7.1.71). Catalysed by shikimate kinase: aroK_1 (SCACP_14610), aroK_2 (SCACP_29330).
(6) Shikimate 3-phosphate <=> 5-O-(1-Carboxyvinyl)-3-phosphoshikimate. Phosphoenolpyruvate + Shikimate 3-phosphate <=> Orthophosphate + 5-O-(1-Carboxyvinyl)-3-phosphoshikimate (R03460, EC 2.5.1.19). Catalysed by 3-phosphoshikimate 1-carboxyvinyltransferase: aroA1 (SCACP_18800).
(7) 5-O-(1-Carboxyvinyl)-3-phosphoshikimate <=> Chorismate. 5-O-(1-Carboxyvinyl)-3-phosphoshikimate <=> Chorismate + Orthophosphate (R01714, EC 4.2.3.5). Catalysed by chorismate synthase: aroC (SCACP_14580).

UDP-MurNAc biosynthesis, Fru-6P => UDP-MurNAc (module M00995, complete in this genome):
(1) D-Fructose 6-phosphate <=> D-Glucosamine 6-phosphate. L-Glutamine + D-Fructose 6-phosphate <=> L-Glutamate + D-Glucosamine 6-phosphate (R00768, EC 2.6.1.16). Catalysed by glutamine---fructose-6-phosphate transaminase (isomerizing): glmS_1 (SCACP_04810).
(2) D-Glucosamine 6-phosphate <=> alpha-D-Glucosamine 1-phosphate. alpha-D-Glucosamine 1-phosphate <=> D-Glucosamine 6-phosphate (R02060, EC 5.4.2.10). Catalysed by phosphoglucosamine mutase: glmM (SCACP_04800).
(3) alpha-D-Glucosamine 1-phosphate <=> N-Acetyl-alpha-D-glucosamine 1-phosphate. Acetyl-CoA + alpha-D-Glucosamine 1-phosphate <=> CoA + N-Acetyl-alpha-D-glucosamine 1-phosphate (R05332, EC 2.3.1.157). Catalysed by bifunctional UDP-N-acetylglucosamine pyrophosphorylase / glucosamine-1-phosphate N-acetyltransferase: glmU (SCACP_02580).
(4) N-Acetyl-alpha-D-glucosamine 1-phosphate <=> UDP-N-acetyl-alpha-D-glucosamine. UTP + N-Acetyl-alpha-D-glucosamine 1-phosphate <=> Diphosphate + UDP-N-acetyl-alpha-D-glucosamine (R00416, EC 2.7.7.23). Catalysed by bifunctional UDP-N-acetylglucosamine pyrophosphorylase / glucosamine-1-phosphate N-acetyltransferase: glmU.
(5) UDP-N-acetyl-alpha-D-glucosamine <=> UDP-N-acetyl-3-(1-carboxyvinyl)-D-glucosamine. Phosphoenolpyruvate + UDP-N-acetyl-alpha-D-glucosamine <=> UDP-N-acetyl-3-(1-carboxyvinyl)-D-glucosamine + Orthophosphate (R00660, EC 2.5.1.7). Catalysed by UDP-N-acetylglucosamine 1-carboxyvinyltransferase: murA1 (SCACP_15250), murAA (SCACP_32980).
(6) UDP-N-acetyl-3-(1-carboxyvinyl)-D-glucosamine <=> UDP-N-acetylmuramate. UDP-N-acetylmuramate + NAD+ <=> UDP-N-acetyl-3-(1-carboxyvinyl)-D-glucosamine + NADH + H+ (R03191, EC 1.3.1.98). Catalysed by UDP-N-acetylmuramate dehydrogenase: murB (SCACP_22760). Alternatively: UDP-N-acetylmuramate + NADP+ <=> UDP-N-acetyl-3-(1-carboxyvinyl)-D-glucosamine + NADPH + H+ (R03192, EC 1.3.1.98). Catalysed by UDP-N-acetylmuramate dehydrogenase: murB.

Tryptophan biosynthesis, chorismate => tryptophan (module M00023, complete in this genome):
(1) Chorismate <=> Anthranilate. Chorismate + Ammonia <=> Anthranilate + Pyruvate + H2O (R00985, EC 4.1.3.27). Catalysed by anthranilate synthase component I: trpE (SCACP_22540); anthranilate synthase component II: pabA_2 (SCACP_22530). Alternatively: Chorismate + L-Glutamine <=> Anthranilate + Pyruvate + L-Glutamate (R00986, EC 4.1.3.27). Catalysed by anthranilate synthase component I: trpE; anthranilate synthase component II: pabA_2.
(2) Anthranilate <=> N-(5-Phospho-D-ribosyl)anthranilate. N-(5-Phospho-D-ribosyl)anthranilate + Diphosphate <=> Anthranilate + 5-Phospho-alpha-D-ribose 1-diphosphate (R01073, EC 2.4.2.18). Catalysed by anthranilate phosphoribosyltransferase: trpD (SCACP_22590).
(3) N-(5-Phospho-D-ribosyl)anthranilate <=> 1-(2-Carboxyphenylamino)-1-deoxy-D-ribulose 5-phosphate (R03509, EC 5.3.1.24). Catalysed by phosphoribosylanthranilate isomerase: trpF (SCACP_22580).
(4) 1-(2-Carboxyphenylamino)-1-deoxy-D-ribulose 5-phosphate <=> Indoleglycerol phosphate. 1-(2-Carboxyphenylamino)-1-deoxy-D-ribulose 5-phosphate <=> Indoleglycerol phosphate + CO2 + H2O (R03508, EC 4.1.1.48). Catalysed by indole-3-glycerol phosphate synthase: trpC (SCACP_22570).
(5) Indoleglycerol phosphate <=> L-Tryptophan. L-Serine + Indoleglycerol phosphate <=> L-Tryptophan + D-Glyceraldehyde 3-phosphate + H2O (R02722, EC 4.2.1.20). Catalysed by tryptophan synthase alpha chain: trpA (SCACP_22550); tryptophan synthase beta chain: trpB (SCACP_22560).

Ornithine biosynthesis, glutamate => ornithine (module M00028, complete in this genome):
(1) L-Glutamate <=> N-Acetyl-L-glutamate. Acetyl-CoA + L-Glutamate <=> CoA + N-Acetyl-L-glutamate (R00259, EC 2.3.1.1). Catalysed by amino-acid N-acetyltransferase: argA (SCACP_23060); glutamate N-acetyltransferase / amino-acid N-acetyltransferase: argJ (SCACP_04700); N-acetylglutamate synthase: ypeA (SCACP_24300).
(2) N-Acetyl-L-glutamate <=> N-Acetyl-L-glutamate 5-phosphate. ATP + N-Acetyl-L-glutamate <=> ADP + N-Acetyl-L-glutamate 5-phosphate (R02649, EC 2.7.2.8). Catalysed by acetylglutamate kinase: argB (SCACP_04710).
(3) N-Acetyl-L-glutamate 5-phosphate <=> N-Acetyl-L-glutamate 5-semialdehyde. N-Acetyl-L-glutamate 5-semialdehyde + Orthophosphate + NADP+ <=> N-Acetyl-L-glutamate 5-phosphate + NADPH + H+ (R03443, EC 1.2.1.38). Catalysed by N-acetyl-gamma-glutamyl-phosphate reductase: argC (SCACP_04690).
(4) N-Acetyl-L-glutamate 5-semialdehyde <=> N-Acetylornithine. N-Acetylornithine + 2-Oxoglutarate <=> N-Acetyl-L-glutamate 5-semialdehyde + L-Glutamate (R02283, EC 2.6.1.11). Catalysed by acetylornithine/N-succinyldiaminopimelate aminotransferase: argD_1 (SCACP_04720).
(5) N-Acetylornithine <=> L-Ornithine. N-Acetylornithine + H2O <=> Acetate + L-Ornithine (R00669, EC 3.5.1.16). Catalysed by acetylornithine deacetylase: ylmB (SCACP_08610). Alternatively: N-Acetylornithine + L-Glutamate <=> L-Ornithine + N-Acetyl-L-glutamate (R02282, EC 2.3.1.35). Catalysed by glutamate N-acetyltransferase / amino-acid N-acetyltransferase: argJ.

Threonine biosynthesis, aspartate => homoserine => threonine (module M00018, complete in this genome):
(1) L-Aspartate <=> 4-Phospho-L-aspartate. Reaction R00480 (SCACP_16780, lysC), as in step 1 of module M00527.
(2) 4-Phospho-L-aspartate <=> L-Aspartate 4-semialdehyde. Reaction R02291 (asd), as in step 2 of module M00527.
